A KEGG organism pathway
Organism: Bacillus subtilis QB928 (Prokaryotes > Bacteria > Bacilli > Bacillus)
Projected from a reference pathway through KEGG orthologs, so not all of it need apply to this organism.

[Reaction sequence 1]
1. L-Valine <=> 3-Methyl-2-oxobutanoic acid. L-Valine + 2-Oxoglutarate <=> 3-Methyl-2-oxobutanoic acid + L-Glutamate (R01214, EC 2.6.1.42). Catalysed by branched-chain amino acid aminotransferase: ilvE (B657_02390), ilvK (B657_38550).
2. 3-Methyl-2-oxobutanoic acid => 2-Dehydropantoate. 5,10-Methylenetetrahydrofolate + 3-Methyl-2-oxobutanoic acid + H2O <=> Tetrahydrofolate + 2-Dehydropantoate (R01226, EC 2.1.2.11). Catalysed by 3-methyl-2-oxobutanoate hydroxymethyltransferase: panB (B657_22430).
3. 2-Dehydropantoate <=> (R)-Pantoate. (R)-Pantoate + NADP+ <=> 2-Dehydropantoate + NADPH + H+ (R02472, EC 1.1.1.169). Catalysed by 2-dehydropantoate 2-reductase: panE (B657_14440), panE (B657_15110).
4. New starting compound: L-Aspartate => beta-Alanine. L-Aspartate <=> beta-Alanine + CO2 (R00489, EC 4.1.1.11). Catalysed by aspartate 1-decarboxylase: panD (B657_22410).
5. (R)-Pantoate + beta-Alanine => Pantothenate. ATP + (R)-Pantoate + beta-Alanine <=> AMP + Diphosphate + Pantothenate (R02473, EC 6.3.2.1). Catalysed by pantoate--beta-alanine ligase: panC (B657_22420).

[Reaction sequence 2]
1. Pantothenate => D-4'-Phosphopantothenate. ATP + Pantothenate <=> ADP + D-4'-Phosphopantothenate (R03018, EC 2.7.1.33). Catalysed by type I pantothenate kinase: coaA (B657_23760); type III pantothenate kinase: coaX (B657_00700).
2. D-4'-Phosphopantothenate => (R)-4'-Phosphopantothenoyl-L-cysteine. CTP + D-4'-Phosphopantothenate + L-Cysteine <=> CMP + Diphosphate + (R)-4'-Phosphopantothenoyl-L-cysteine (R04231, EC 6.3.2.5). Catalysed by phosphopantothenoylcysteine decarboxylase / phosphopantothenate---cysteine ligase: coaBC (B657_15700).
3. (R)-4'-Phosphopantothenoyl-L-cysteine => Pantetheine 4'-phosphate. (R)-4'-Phosphopantothenoyl-L-cysteine <=> Pantetheine 4'-phosphate + CO2 (R03269, EC 4.1.1.36). Catalysed by phosphopantothenoylcysteine decarboxylase / phosphopantothenate---cysteine ligase: coaBC.
4. Pantetheine 4'-phosphate <=> Dephospho-CoA. ATP + Pantetheine 4'-phosphate <=> Diphosphate + Dephospho-CoA (R03035, EC 2.7.7.3). Catalysed by pantetheine-phosphate adenylyltransferase: coaD (B657_15020).
5. Dephospho-CoA => CoA. ATP + Dephospho-CoA <=> ADP + CoA (R00130, EC 2.7.1.24). Catalysed by dephospho-CoA kinase: coaE (B657_29060).

[Further reactions]
  3-Aminopropanal => beta-Alanine. 3-Aminopropanal + NAD+ + H2O <=> beta-Alanine + NADH + H+ (R00904, EC 1.2.1.3). Catalysed by aldehyde dehydrogenase (NAD+): dhaS (B657_19310), ywdH (B657_37960), aldY (B657_38830), aldX (B657_39860).
  CoA + Apo-[acyl-carrier protein] => Acyl-carrier protein + Adenosine 3',5'-bisphosphate. CoA + Apo-[acyl-carrier protein] <=> Adenosine 3',5'-bisphosphate + Acyl-carrier protein (R01625, EC 2.7.8.7). Catalysed by holo-[acyl-carrier protein] synthase: acpS (B657_04620).
  Pyruvate => (S)-2-Acetolactate. (S)-2-Acetolactate + CO2 <=> 2 Pyruvate (R00226, EC 2.2.1.6). Catalysed by acetolactate synthase I/II/III large subunit: ilvB (B657_28310), alsS (B657_36010); acetolactate synthase I/III small subunit: ilvH (B657_28300).
  (S)-2-Acetolactate => (R)-2,3-Dihydroxy-3-methylbutanoate. (R)-2,3-Dihydroxy-3-methylbutanoate + NADP+ <=> (S)-2-Acetolactate + NADPH + H+ (R04439, EC 1.1.1.86). Catalysed by ketol-acid reductoisomerase: ilvC (B657_28290).
  (R)-2,3-Dihydroxy-3-methylbutanoate => 3-Methyl-2-oxobutanoic acid. (R)-2,3-Dihydroxy-3-methylbutanoate <=> 3-Methyl-2-oxobutanoic acid + H2O (R04441, EC 4.2.1.9). Catalysed by dihydroxy-acid dehydratase: ilvD (B657_21870).
  Pantetheine => Pantetheine 4'-phosphate. ATP + Pantetheine <=> ADP + Pantetheine 4'-phosphate (R02971, EC 2.7.1.33). Catalysed by type I pantothenate kinase: coaA; type III pantothenate kinase: coaX.
  N-((R)-Pantothenoyl)-L-cysteine => (R)-4'-Phosphopantothenoyl-L-cysteine. ATP + N-((R)-Pantothenoyl)-L-cysteine <=> ADP + (R)-4'-Phosphopantothenoyl-L-cysteine (R04391, EC 2.7.1.33). Catalysed by type I pantothenate kinase: coaA; type III pantothenate kinase: coaX.

[Compounds on the reference map, across all species]
CoA; Pyruvate; L-Aspartate; Adenosine 3',5'-bisphosphate; L-Cysteine; beta-Alanine; Uracil; 3-Methyl-2-oxobutanoic acid; L-Valine; Acyl-carrier protein; 5,6-Dihydrouracil; (R)-Pantoate; Spermine; Pantetheine; Pantothenate; Dephospho-CoA; 2-Dehydropantoate; (R)-4-Dehydropantoate; (R)-3,3-Dimethylmalate; Pantetheine 4'-phosphate; 3-Ureidopropionate; D-4'-Phosphopantothenate; Apo-[acyl-carrier protein]; N-((R)-Pantothenoyl)-L-cysteine; (R)-2,3-Dihydroxy-3-methylbutanoate; (R)-4'-Phosphopantothenoyl-L-cysteine; 3-Aminopropanal; Pantothenol; (S)-2-Acetolactate; (R)-4-Phosphopantoate

Name of this pathway: Pantothenate and CoA biosynthesis - Bacillus subtilis QB928
KEGG pathway bsq00770
Class: Metabolism > Metabolism of cofactors and vitamins

[Modules complete in this genome]
  Valine/isoleucine biosynthesis, pyruvate => valine / 2-oxobutanoate => isoleucine (M00019)
  Pantothenate biosynthesis, valine/L-aspartate => pantothenate (M00119)
  Coenzyme A biosynthesis, pantothenate => CoA (M00120)

[Related pathways]
  Glycolysis / Gluconeogenesis; Pyrimidine metabolism; Alanine, aspartate and glutamate metabolism; Cysteine and methionine metabolism; Arginine and proline metabolism; beta-Alanine metabolism; Propanoate metabolism
